28129.57 (emmamglass/ProbioticsAndWomensHealth): Methane metabolism
Organism: Prevotella denticola
5 reactions and 5 genes.
The model file names no subsystems; reactions are grouped by the subsystem or pathway that their identifiers have in BiGG, VMH, KEGG or MetaCyc, so a group may be only a fragment of its pathway.
Gene identifiers with a prefix, such as pdn:HMPREF9137_1533, appear to be sequence matches in KEGG and can belong to other species.

- H4MPT + L-Serine <=> 5,10-Methylenetetrahydromethanopterin + H2O + Glycine in the cytosol. 5,10-methylenetetrahydromethanopterin:glycine hydroxymethyltransferase (EC 2.1.2.-, 2.1.2.1), encoded by pdn:HMPREF9137_1533.
- Glycerone-phosphate + Glyceraldehyde3-phosphate <=> D-fructose-1,6-bisphosphate in the cytosol. Fructose-Bisphosphate Aldolase, Putative (EC 4.1.2.13), encoded by pdn:HMPREF9137_0052.
- ATP + D-fructose-6-phosphate <=> ADP + H+ + D-fructose-1,6-bisphosphate in the cytosol. Phosphofructokinase (EC 2.7.1.11), encoded by pdn:HMPREF9137_1011.
- H2O + D-fructose-1,6-bisphosphate <=> Phosphate + D-fructose-6-phosphate in the cytosol. Fructose-1,6-Bisphosphatase, Putative / D-Fructose-1,6-Bisphosphate 1-Phosphohydrolase, Putative / Fbpase, Putative (EC 3.1.3.11), encoded by pdn:HMPREF9137_1030.
- Formylmethanofuran + H2O <=> Methanofuran + Formate in the cytosol. rxn07849 (EC 1.2.99.5), encoded by aar:Acear_0784.